Transport in an organism or community that the file does not name (part 1 of 2)
Subsystem of SRR9222232.asm1 (Gibbons-Lab/2021_microbiome_course_data), a genome-scale metabolic model of an organism or community that the file does not name. It holds 182 reactions and 161 genes.
The model file names no subsystems; reactions are grouped by the subsystem or pathway that their identifiers have in BiGG, VMH, KEGG or MetaCyc, so a group may be only a fragment of its pathway.

- 2 Hydroxymethyl phenol [extracellular space] + H+ [extracellular space] ⇌ 2 Hydroxymethyl phenol [cytosol] + H+ [cytosol]. 2  hydroxymethyl phenol transport inout via proton symport, no gene assigned.
- 2-Oxobutanoate [extracellular space] ⇌ 2-Oxobutanoate [cytosol]. 2-Oxobutanoate transport (transport mechanism unknown - evidence from biolog data), no gene assigned.
- 2-Phosphoglycolate [extracellular space] + H+ [extracellular space] ⇌ 2-Phosphoglycolate [cytosol] + H+ [cytosol]. 2 Phosphoglycolate transport inout via proton symport, no gene assigned.
- 3 CMP [extracellular space] + H+ [extracellular space] → 3 CMP [cytosol] + H+ [cytosol]. 3  CMP transport in via proton symport, no gene assigned.
- 3 methylbutanoic acid [cytosol] + H+ [cytosol] ⇌ 3 methylbutanoic acid [extracellular space] + H+ [extracellular space]. 3 methylbutanoic acid transport H symport, no gene assigned.
- 3 UMP [extracellular space] + H+ [extracellular space] → 3 UMP [cytosol] + H+ [cytosol]. 3  UMP transport in via proton symport, no gene assigned.
- 4-Hydroxy-benzyl alcohol [extracellular space] ⇌ 4-Hydroxy-benzyl alcohol [cytosol]. MNXR68734, no gene assigned.
- Trans 4 Hydroxy L proline [extracellular space] ⇌ Trans 4 Hydroxy L proline [cytosol]. Trans-4-Hydroxy-L-proline transport (transport mechanism unknown - evidence from biolog data), no gene assigned.
- Acetoacetate [extracellular space] ⇌ Acetoacetate [cytosol]. Acetoacetate transport (transport mechanism unknown - evidence from biolog data), no gene assigned.
- N-Acetyl-D-glucosamine [extracellular space] + Phosphoenolpyruvate [cytosol] → N-Acetyl-D-glucosamine 6-phosphate [cytosol] + Pyruvate [cytosol]. N-Acetyl-D-glucosamine transport via PEP:Pyr PTS, encoded by k79_70_104 or (k79_93_73 and k79_93_74) or (k79_111_199 and k79_93_73 and k79_93_74) or (k79_111_199 and k79_93_73 and k79_93_74 and k79_93_76).
- D-Galactose [extracellular space] + Phosphoenolpyruvate [cytosol] ⇌ D-Galactose 6-phosphate [cytosol] + Pyruvate [cytosol]. Galactose transport via PTS, encoded by k79_107_2 and k79_93_73 and k79_93_74.
- Lactose [extracellular space] + Phosphoenolpyruvate [cytosol] ⇌ Lactose-6-phosphate [cytosol] + Pyruvate [cytosol]. Lactose transport via PEP:Pyr PTS, encoded by k79_107_2.
- Adenosine [extracellular space] + H+ [extracellular space] → Adenosine [cytosol] + H+ [cytosol]. Adenosine transport in via proton symport, encoded by k79_111_162.
- L-Alanine [extracellular space] + ATP [cytosol] + H2O [cytosol] → ADP [cytosol] + L-Alanine [cytosol] + H+ [cytosol] + Phosphate [cytosol]. L-alanine transport via ABC system, encoded by k79_111_139 or k79_118_10 or k79_32_6 or k79_77_9 or (k79_115_18 and k79_85_26).
- Arbutin [extracellular space] + Phosphoenolpyruvate [cytosol] → Arbutin 6-phosphate [cytosol] + Pyruvate [cytosol]. Arbutin transport via PEPPyr PTS, encoded by (k79_93_73 and k79_93_74) or (k79_93_73 and k79_93_75) or (k79_70_104 and k79_93_73 and k79_93_74).
- L-Arabinose [extracellular space] + ATP [cytosol] + H2O [cytosol] → ADP [cytosol] + L-Arabinose [cytosol] + H+ [cytosol] + Phosphate [cytosol]. L-arabinose transport via ABC system (EC 3.6.3.17), encoded by k79_120_26 and k79_17_131.
- L-Arabinose [extracellular space] + H+ [extracellular space] → L-Arabinose [cytosol] + H+ [cytosol]. L-arabinose transport via proton symport, encoded by k79_120_30 or k79_133_47.
- L-Ascorbate [extracellular space] + Phosphoenolpyruvate [cytosol] → L-ascorbate-6-phosphate [cytosol] + Pyruvate [cytosol]. L-ascorbate transport via PEP:Pyr PTS, encoded by k79_15_28 and k79_93_73 and k79_93_74.
- L-Aspartate [extracellular space] + ATP [cytosol] + H2O [cytosol] → ADP [cytosol] + L-Aspartate [cytosol] + H+ [cytosol] + Phosphate [cytosol]. L-aspartate transport via ABC system (EC 3.6.3.21), encoded by k79_111_139 or k79_118_10 or k79_32_6 or k79_77_9 or (k79_32_5 and k79_32_6) or (k79_118_11 and k79_136_47 and k79_76_31).
- L-Aspartate [extracellular space] + H+ [extracellular space] → L-Aspartate [cytosol] + H+ [cytosol]. L aspartate reversible transport via proton symport, encoded by k79_117_23 or k79_121_57.
- ATP [cytosol] + Biotin [extracellular space] + H2O [cytosol] → ADP [cytosol] + Biotin [cytosol] + H+ [cytosol] + Phosphate [cytosol]. Biotin ABC transporter, encoded by k79_18_56 and k79_46_4 and k79_46_5 and k79_46_6.
- ATP [cytosol] + Calcium [cytosol] + H2O [cytosol] → ADP [cytosol] + Calcium [extracellular space] + H+ [cytosol] + Phosphate [cytosol]. Calcium efflux  via ABC system (EC 3.6.3.8), encoded by k79_140_113 or k79_17_134.
- Calcium [cytosol] + H+ [extracellular space] → Calcium [extracellular space] + H+ [cytosol]. Calcium transport inout via proton antiporter, encoded by k79_117_9.
- ATP [cytosol] + Cadmium [cytosol] + H2O [cytosol] → ADP [cytosol] + Cadmium [extracellular space] + H+ [cytosol] + Phosphate [cytosol]. Cadmium transport out via ABC system (EC 3.6.3.3, 3.6.3.46), encoded by k79_127_19 or k79_127_3.
- ATP [cytosol] + Cellobiose [extracellular space] + H2O [cytosol] → ADP [cytosol] + Cellobiose [cytosol] + H+ [cytosol] + Phosphate [cytosol]. Cellobiose transport via ATP transporter, encoded by k79_140_77.
- ATP [cytosol] + Choline sulfate [extracellular space] + H2O [cytosol] → ADP [cytosol] + Choline sulfate [cytosol] + H+ [cytosol] + Phosphate [cytosol]. Choline sulfate transport in via ABC system, encoded by k79_133_44 or k79_58_26.
- CoA [extracellular space] ⇌ CoA [cytosol]. COAt, no gene assigned.
- ATP [cytosol] + L-Carnitine [extracellular space] + H2O [cytosol] → ADP [cytosol] + L-Carnitine [cytosol] + H+ [cytosol] + Phosphate [cytosol]. L-carnitine transport via ABC system, encoded by k79_133_44 or k79_58_26.
- ATP [cytosol] + L-Cysteine [extracellular space] + H2O [cytosol] → ADP [cytosol] + L-Cysteine [cytosol] + H+ [cytosol] + Phosphate [cytosol]. L-cysteine transport via ABC system (EC 3.6.3.21), encoded by k79_111_139 or k79_118_10 or k79_32_6 or k79_77_9 or (k79_118_10 and k79_77_9).
- Cytidine [extracellular space] + H+ [extracellular space] → Cytidine [cytosol] + H+ [cytosol]. Cytidine transport in via proton symport, encoded by k79_111_162.
- Chloride [extracellular space] ⇌ Chloride [cytosol]. Major Facilitator(MFS) TCDB:2.A.1.14.6, encoded by k79_119_14.
- D-Alanine [extracellular space] + H+ [extracellular space] → D-Alanine [cytosol] + H+ [cytosol]. D-alanine transport via proton symport, encoded by k79_121_52 or k79_95_37.
- Dodecanoate (n-C12:0) [periplasm] + H+ [periplasm] → Dodecanoate (n-C12:0) [cytosol] + H+ [cytosol]. Dodecanoate transport via proton symport, no gene assigned.
- Dextrin [extracellular space] + H+ [extracellular space] → Dextrin [cytosol] + H+ [cytosol]. Dextrin transport in via proton symport, no gene assigned.
- Diacetyl [cytosol] ⇌ Diacetyl [extracellular space]. Diacetyl diffusion, no gene assigned.
- Ala L asp L [extracellular space] + ATP [cytosol] + H2O [cytosol] → ADP [cytosol] + Ala L asp L [cytosol] + H+ [cytosol] + Phosphate [cytosol]. Dipeptide transport via ABC system  ala asp, encoded by k79_119_62 and k79_46_21 and k79_46_22 and k79_46_23.
- ATP [cytosol] + Gly glu L [extracellular space] + H2O [cytosol] → ADP [cytosol] + Gly glu L [cytosol] + H+ [cytosol] + Phosphate [cytosol]. Dipeptide transport via ABC system  gly glu, encoded by k79_119_62 and k79_46_21 and k79_46_22 and k79_46_23.
- ATP [cytosol] + H2O [cytosol] + Met L ala L C8H16N2O3S [extracellular space] → ADP [cytosol] + H+ [cytosol] + Met L ala L C8H16N2O3S [cytosol] + Phosphate [cytosol]. Dipeptide transport via ABC system  met ala, encoded by k79_119_62 and k79_46_21 and k79_46_22 and k79_46_23.
- ATP [cytosol] + Gly asp L [extracellular space] + H2O [cytosol] → ADP [cytosol] + Gly asp L [cytosol] + H+ [cytosol] + Phosphate [cytosol]. Dipeptide transport via ABC system  gly asp, encoded by k79_119_62 and k79_46_21 and k79_46_22 and k79_46_23.
- ATP [cytosol] + Gly pro L C7H12N2O3 [extracellular space] + H2O [cytosol] → ADP [cytosol] + Gly pro L C7H12N2O3 [cytosol] + H+ [cytosol] + Phosphate [cytosol]. Dipeptide transport via ABC system  gly pro L, encoded by k79_119_62 and k79_46_21 and k79_46_22 and k79_46_23.
- ATP [cytosol] + Cys Gly [extracellular space] + H2O [cytosol] → ADP [cytosol] + Cys Gly [cytosol] + H+ [cytosol] + Phosphate [cytosol]. Dipeptide transport via ABC system  cgly, encoded by k79_119_62 and k79_46_21 and k79_46_22 and k79_46_23.
- Ala L glu L [extracellular space] + ATP [cytosol] + H2O [cytosol] → ADP [cytosol] + Ala L glu L [cytosol] + H+ [cytosol] + Phosphate [cytosol]. Dipeptide transport via ABC system  ala glu, encoded by k79_119_62 and k79_46_21 and k79_46_22 and k79_46_23.
- ATP [cytosol] + Gly asn L [extracellular space] + H2O [cytosol] → ADP [cytosol] + Gly asn L [cytosol] + H+ [cytosol] + Phosphate [cytosol]. Dipeptide transport via ABC system  gly asn, encoded by k79_119_62 and k79_46_21 and k79_46_22 and k79_46_23.
- 5'-deoxyribose [cytosol] → 5'-deoxyribose [extracellular space]. 5-Deoxy-D-ribose transport by diffusion, no gene assigned.
- H+ [extracellular space] + D-Serine [extracellular space] → H+ [cytosol] + D-Serine [cytosol]. D-serine transport via proton symport, encoded by k79_121_52.
- 1-deoxy-D-xylulose [extracellular space] ⇌ 1-deoxy-D-xylulose [periplasm]. 1-deoxy-d-xyluose transport, no gene assigned.
- ATP [cytosol] + Fe2+ [extracellular space] + H2O [cytosol] → ADP [cytosol] + Fe2+ [cytosol] + H+ [cytosol] + Phosphate [cytosol]. Iron (II) transport via ABC system, encoded by k79_121_81 or k79_44_1 or k79_85_38 or k79_85_39 or k79_85_40 or k79_85_41 or (k79_44_1 and k79_44_2) or (k79_70_89 and k79_70_90) or (k79_70_88 and k79_70_90 and k79_70_91) or (k79_70_89 and k79_70_90 and k79_70_91).
- ATP [cytosol] + Fe(III)dicitrate [extracellular space] + H2O [cytosol] → ADP [cytosol] + 2 Citrate [cytosol] + Iron (Fe3+) [cytosol] + H+ [cytosol] + Phosphate [cytosol]. Iron transport from ferric-dicitrate via ABC system, encoded by k79_70_88 and k79_70_90.
- ATP [cytosol] + Iron (Fe3+) [extracellular space] + H2O [cytosol] → ADP [cytosol] + Iron (Fe3+) [cytosol] + H+ [cytosol] + Phosphate [cytosol]. Iron (III) transport via ABC system (EC 3.6.3.30), encoded by k79_140_24 or k79_70_26 or k79_70_64 or k79_70_65 or (k79_70_26 and k79_70_65) or (k79_70_64 and k79_70_65) or (k79_70_90 and k79_70_91).
- ATP [cytosol] + 2 Citrate [extracellular space] + Iron (Fe3+) [extracellular space] + H2O [cytosol] → ADP [cytosol] + 2 Citrate [cytosol] + Iron (Fe3+) [cytosol] + H+ [cytosol] + Phosphate [cytosol]. Iron  III  dicitrate transport via ABC system, encoded by k79_70_89 or (k79_70_64 and k79_70_65) or (k79_70_89 and k79_70_90).
- Formate [extracellular space] + H+ [extracellular space] → Formate [cytosol] + H+ [cytosol]. Formate transport in via proton symport, encoded by k79_86_103.
- D-Fructose [extracellular space] + Phosphoenolpyruvate [cytosol] → D-Fructose 1-phosphate [cytosol] + Pyruvate [cytosol]. D-fructose transport via PEP:Pyr PTS, encoded by k79_140_92 or k79_17_30 or k79_95_79 or (k79_15_28 and k79_15_29) or (k79_93_73 and k79_93_74) or (k79_95_78 and k79_95_80) or (k79_95_79 and k79_95_80) or (k79_17_30 and k79_93_73 and k79_93_74) or (k79_93_73 and k79_93_74 and k79_95_79) or (k79_93_73 and k79_93_74 and k79_95_80) or (k79_95_78 and k79_95_79 and k79_95_80) or (k79_93_73 and k79_93_74 and k79_95_78 and k79_95_79 and k79_95_80).
- Fumarate [extracellular space] + H+ [extracellular space] → Fumarate [cytosol] + H+ [cytosol]. Fumarate reversible transport via symport, encoded by k79_121_57.
- D Galactarate [extracellular space] + H+ [extracellular space] → D Galactarate [cytosol] + H+ [cytosol]. Galactarate transport in via proton symport, no gene assigned.
- D-Galactarate [extracellular space] ⇌ D-Galactarate [cytosol]. D-Galactarate transport (transport mechanism unknown - evidence from biolog data), no gene assigned.
- ATP [cytosol] + Galactomannan(n=4 repeat units mannose, alpha-1,4 man) [extracellular space] + H2O [cytosol] → ADP [cytosol] + Galactomannan(n=4 repeat units mannose, alpha-1,4 man) [cytosol] + H+ [cytosol] + Phosphate [cytosol]. Galactomannan transport via ABC system, encoded by k79_119_60 and k79_17_81 and k79_46_21 and k79_46_23 and k79_93_18.
- ATP [cytosol] + Galactomannan(n=6 repeat units mannose, alpha-1,4 man) [extracellular space] + H2O [cytosol] → ADP [cytosol] + Galactomannan(n=6 repeat units mannose, alpha-1,4 man) [cytosol] + H+ [cytosol] + Phosphate [cytosol]. Galactomannan transport via ABC system, encoded by k79_119_60 and k79_17_81 and k79_46_21 and k79_46_23 and k79_93_18.
- Galactitol [extracellular space] + Phosphoenolpyruvate [cytosol] → Galactitol 1-phosphate [cytosol] + Pyruvate [cytosol]. Galactitol transport via PEP:Pyr PTS, encoded by k79_93_73 and k79_93_74.
- D-Galacturonate [extracellular space] + H+ [extracellular space] → D-Galacturonate [cytosol] + H+ [cytosol]. D-galacturonate transport via proton symport, reversible, encoded by k79_4_27.
- ATP [cytosol] + D-Galactose [extracellular space] + H2O [cytosol] → ADP [cytosol] + D-Galactose [cytosol] + H+ [cytosol] + Phosphate [cytosol]. D-galactose transport via ABC system (EC 3.6.3.17), encoded by k79_92_11 and k79_92_12.
- D-Galactose [extracellular space] + H+ [extracellular space] → D-Galactose [cytosol] + H+ [cytosol]. D galactose transport in via proton symport, encoded by k79_120_30.
- D-Glucosamine [extracellular space] + Phosphoenolpyruvate [cytosol] → D-Glucosamine 6-phosphate [cytosol] + Pyruvate [cytosol]. D-glucosamine transport via PEP:Pyr PTS, encoded by k79_120_16 or k79_70_104 or (k79_93_73 and k79_93_74) or (k79_93_73 and k79_93_74 and k79_93_76).
- ATP [cytosol] + Glucomannan (n=4 repeat units, glc beta-1,4 man) [extracellular space] + H2O [cytosol] → ADP [cytosol] + Glucomannan (n=4 repeat units, glc beta-1,4 man) [cytosol] + H+ [cytosol] + Phosphate [cytosol]. Glucomannan transport via ABC system, encoded by k79_119_60 and k79_17_81 and k79_46_21 and k79_46_23 and k79_93_18.
- ATP [cytosol] + Glucomannan (n=6 repeat units, glc beta-1,4 man) [extracellular space] + H2O [cytosol] → ADP [cytosol] + Glucomannan (n=6 repeat units, glc beta-1,4 man) [cytosol] + H+ [cytosol] + Phosphate [cytosol]. Glucomannan transport via ABC system, encoded by k79_119_60 and k79_17_81 and k79_46_21 and k79_46_23 and k79_93_18.
- D-Gluconate [extracellular space] + H+ [extracellular space] → D-Gluconate [cytosol] + H+ [cytosol]. D-gluconate transport via proton symport, reversible, encoded by k79_13_10.
- D-Glucuronate [extracellular space] + H+ [extracellular space] → D-Glucuronate [cytosol] + H+ [cytosol]. D-glucuronate transport via proton symport, reversible, encoded by k79_4_27.
- ATP [cytosol] + D-Glucose [extracellular space] + H2O [cytosol] → ADP [cytosol] + D-Glucose [cytosol] + H+ [cytosol] + Phosphate [cytosol]. D-glucose transport via ABC system (EC 3.6.3.17), encoded by (k79_120_26 and k79_133_48) or (k79_120_27 and k79_32_3) or (k79_92_11 and k79_92_12) or (k79_120_25 and k79_120_26 and k79_120_27 and k79_32_3).
- D-Glucose [extracellular space] + Phosphoenolpyruvate [cytosol] → D-Glucose 6-phosphate [cytosol] + Pyruvate [cytosol]. D-glucose transport via PEP:Pyr PTS, encoded by k79_111_109 or k79_70_104 or (k79_93_73 and k79_93_74) or (k79_93_75 and k79_93_76) or (k79_93_73 and k79_93_74 and k79_93_76) or (k79_93_73 and k79_93_74 and k79_95_79) or (k79_93_73 and k79_93_74 and k79_95_80) or (k79_18_73 and k79_93_73 and k79_93_74 and k79_93_76).
- ATP [cytosol] + L-Glutamine [extracellular space] + H2O [cytosol] → ADP [cytosol] + L-Glutamine [cytosol] + H+ [cytosol] + Phosphate [cytosol]. L-glutamine transport via ABC system (EC 3.6.3.21), encoded by k79_111_139 or k79_118_10 or k79_32_6 or k79_58_23 or k79_77_9 or (k79_118_10 and k79_77_9) or (k79_32_6 and k79_77_9) or (k79_118_10 and k79_32_5 and k79_77_9) or (k79_136_47 and k79_136_48 and k79_136_49 and k79_136_50).
- ATP [cytosol] + Beta-1,3/1,4-glucan (Barley, n=6, Glc beta1->3,4 Glc) [extracellular space] + H2O [cytosol] → ADP [cytosol] + Beta-1,3/1,4-glucan (Barley, n=6, Glc beta1->3,4 Glc) [cytosol] + H+ [cytosol] + Phosphate [cytosol]. Glucan transport via ATP transporter, no gene assigned.
- ATP [cytosol] + Beta-1,3/1,4-glucan (Barley, n=4, Glc beta1->3,4 Glc) [extracellular space] + H2O [cytosol] → ADP [cytosol] + Beta-1,3/1,4-glucan (Barley, n=4, Glc beta1->3,4 Glc) [cytosol] + H+ [cytosol] + Phosphate [cytosol]. Glucan transport via ATP transporter, no gene assigned.
- ATP [cytosol] + L-Glutamate [extracellular space] + H2O [cytosol] → ADP [cytosol] + L-Glutamate [cytosol] + H+ [cytosol] + Phosphate [cytosol]. L-glutamate transport via ABC system (EC 3.6.3.21), encoded by k79_111_139 or k79_118_10 or k79_32_6 or k79_77_9 or (k79_32_5 and k79_32_6) or (k79_32_6 and k79_77_9) or (k79_118_11 and k79_136_47 and k79_76_31).
- L-Glutamate [extracellular space] + H+ [extracellular space] → L-Glutamate [cytosol] + H+ [cytosol]. L glutamate transport via proton symport  reversible, encoded by k79_117_23 or k79_121_57.
- L-Glutamate [extracellular space] + Sodium [extracellular space] → L-Glutamate [cytosol] + Sodium [cytosol]. Na+/glutamate symport, encoded by k79_117_23 or k79_121_57.
- ATP [cytosol] + Glycine betaine [extracellular space] + H2O [cytosol] → ADP [cytosol] + Glycine betaine [cytosol] + H+ [cytosol] + Phosphate [cytosol]. Glycine betaine transport via ABC system, encoded by k79_117_51 or k79_133_44 or k79_60_33 or k79_65_58 or (k79_11_4 and k79_65_58).
- ATP [cytosol] + Glycerol 3-phosphate [extracellular space] + H2O [cytosol] → ADP [cytosol] + Glycerol 3-phosphate [cytosol] + H+ [cytosol] + Phosphate [cytosol]. Sn-Glycerol 3-phosphate transport via ABC system (EC 3.6.3.20), encoded by (k79_133_47 and k79_30_12 and k79_32_3) or (k79_17_130 and k79_30_12 and k79_30_13).
- ATP [cytosol] + Glycine [periplasm] + H2O [cytosol] → ADP [cytosol] + Glycine [cytosol] + H+ [cytosol] + Phosphate [cytosol]. Glycine transport via ABC system, encoded by k79_60_20 or (k79_118_11 and k79_32_6).
- ATP [cytosol] + Reduced glutathione [extracellular space] + H2O [cytosol] → ADP [cytosol] + Reduced glutathione [cytosol] + H+ [cytosol] + Phosphate [cytosol]. Glutathione transport, encoded by (k79_118_10 and k79_77_9) or (k79_32_6 and k79_77_9) or (k79_46_24 and k79_93_21) or (k79_140_77 and k79_46_22 and k79_93_22) or (k79_140_77 and k79_93_21 and k79_93_22) or (k79_140_77 and k79_46_22 and k79_46_23 and k79_93_22) or (k79_140_77 and k79_46_22 and k79_93_20 and k79_93_22) or (k79_140_77 and k79_46_23 and k79_93_21 and k79_93_22) or (k79_140_77 and k79_93_20 and k79_93_21 and k79_93_22).
- Hydrogen sulfide [cytosol] ⇌ Hydrogen sulfide [extracellular space]. H2s transport (diffusion), spontaneous (no gene).
- ATP [cytosol] + H2O [cytosol] + Bicarbonate [extracellular space] → ADP [cytosol] + H+ [cytosol] + Bicarbonate [cytosol] + Phosphate [cytosol]. Bicarbonate transport via ABC, encoded by k79_133_44.
- ATP [cytosol] + H2O [cytosol] + Protoheme [extracellular space] → ADP [cytosol] + H+ [cytosol] + Protoheme [cytosol] + Phosphate [cytosol]. Heme transport via ABC system (EC 3.6.3.41), encoded by k79_70_26 or (k79_70_89 and k79_70_90).
- ATP [cytosol] + H2O [cytosol] + Hexanesulfonate [extracellular space] → ADP [cytosol] + H+ [cytosol] + Hexanesulfonate [cytosol] + Phosphate [cytosol]. Hexanesulfonate transport via ABC system, encoded by k79_65_58.
- Mercury charged 2 [extracellular space] ⇌ Mercury charged 2 [cytosol]. Mercury transport, encoded by k79_127_2.
- ATP [cytosol] + H2O [cytosol] + L-Histidine [extracellular space] → ADP [cytosol] + H+ [cytosol] + L-Histidine [cytosol] + Phosphate [cytosol]. L-histidine transport via ABC system (EC 3.6.3.21), encoded by k79_111_139 or k79_118_10 or k79_32_6 or k79_77_9.
- 4-Amino-5-hydroxymethyl-2-methylpyrimidine [extracellular space] + ATP [cytosol] + H2O [cytosol] → 4-Amino-5-hydroxymethyl-2-methylpyrimidine [cytosol] + ADP [cytosol] + H+ [cytosol] + Phosphate [cytosol]. Hydroxymethl pyrimidine phosphate ABC transport, encoded by k79_72_21 or (k79_72_20 and k79_72_21).
- H+ [extracellular space] + Hydroquinone [extracellular space] ⇌ H+ [cytosol] + Hydroquinone [cytosol]. Hydroquinone transport inout via proton symport, no gene assigned.
- Indole 3 acetaldehyde [cytosol] ⇌ Indole 3 acetaldehyde [extracellular space]. Indoleacetaldehyde transport  extracellular, no gene assigned.
- ATP [cytosol] + H2O [cytosol] + L-Isoleucine [extracellular space] → ADP [cytosol] + H+ [cytosol] + L-Isoleucine [cytosol] + Phosphate [cytosol]. L-isoleucine transport via ABC system, encoded by k79_111_139 or k79_118_10 or k79_32_6 or k79_77_9 or (k79_115_18 and k79_85_26).
- H+ [extracellular space] + L-Isoleucine [extracellular space] → H+ [cytosol] + L-Isoleucine [cytosol]. L isoleucine reversible transport via proton symport, encoded by k79_111_191.
- Myo-Inositol [extracellular space] ⇌ Myo-Inositol [cytosol]. Myo-Inositol transport (transport mechanism unknown - evidence from biolog data), no gene assigned.
- ATP [cytosol] + H2O [cytosol] + Myo-Inositol [extracellular space] → ADP [cytosol] + H+ [cytosol] + Myo-Inositol [cytosol] + Phosphate [cytosol]. Inositol transport in via ABC transport, encoded by k79_133_46 and k79_17_131.
- H+ [extracellular space] + Inosine [extracellular space] → H+ [cytosol] + Inosine [cytosol]. Inosine transport in via proton symport, encoded by k79_111_162.
- ATP [cytosol] + H2O [cytosol] + Lactose [extracellular space] → ADP [cytosol] + H+ [cytosol] + Lactose [cytosol] + Phosphate [cytosol]. Lactose transport via ABC system (import), encoded by k79_17_80 or (k79_120_26 and k79_133_48) or (k79_124_41 and k79_124_42).
- L-Cysteate [extracellular space] + ATP [cytosol] + H2O [cytosol] → L-Cysteate [cytosol] + ADP [cytosol] + H+ [cytosol] + Phosphate [cytosol]. Cysteate transport via ABC system, encoded by k79_65_58.